A KEGG organism pathway
Organism: Thermococcus sp. 2319x1 (Prokaryotes > Archaea > Methanobacteriota > Thermococcus) (part 1 of 2)
Derived from the reference map by orthology, which does not show that the pathway is active here.

Reaction sequence 1 (genes listed for only part of it)
Step 1: Acetyl-CoA <=> Acetoacetyl-CoA. 2 Acetyl-CoA <=> CoA + Acetoacetyl-CoA (R00238, EC 2.3.1.9). Catalysed by acetyl-CoA C-acetyltransferase: ADU37_CDS10680.
Step 2: Acetoacetyl-CoA + Acetyl-CoA <=> (S)-3-Hydroxy-3-methylglutaryl-CoA. (S)-3-Hydroxy-3-methylglutaryl-CoA + CoA <=> Acetyl-CoA + H2O + Acetoacetyl-CoA (R01978, EC 2.3.3.10). Catalysed by hydroxymethylglutaryl-CoA synthase: ADU37_CDS10690.
Step 3: (S)-3-Hydroxy-3-methylglutaryl-CoA <=> (R)-Mevalonate. (R)-Mevalonate + CoA + 2 NADP+ <=> (S)-3-Hydroxy-3-methylglutaryl-CoA + 2 NADPH + 2 H+ (R02082, EC 1.1.1.34). Catalysed by hydroxymethylglutaryl-CoA reductase (NADPH): ADU37_CDS13760.
Step 4: (R)-Mevalonate <=> (R)-5-Phosphomevalonate. ATP + (R)-Mevalonate <=> ADP + (R)-5-Phosphomevalonate (R02245, EC 2.7.1.36). Catalysed by mevalonate kinase: ADU37_CDS09040.
Step 5: (R)-5-Phosphomevalonate <=> trans-Anhydromevalonate 5-phosphate. (R)-5-Phosphomevalonate <=> trans-Anhydromevalonate 5-phosphate + H2O (R12894, EC 4.2.1.182). Catalysed by phosphomecalonate degydratase small subunit: ADU37_CDS20780; phosphomecalonate degydratase large subunit: ADU37_CDS20790.
Step 6: trans-Anhydromevalonate 5-phosphate <=> Isopentenyl phosphate. trans-Anhydromevalonate 5-phosphate <=> Isopentenyl phosphate + CO2 (R12895, EC 4.1.1.126). Catalysed by flavin prenyltransferase: ADU37_CDS04450; anhydromevalonate phosphate decarboxylase: ADU37_CDS13680.
Step 7: From the product of step 3: (R)-Mevalonate <=> (R)-Mevalonate 3-phosphate. Reaction R10779. No gene is listed for this step.
Step 8: (R)-Mevalonate 3-phosphate <=> (R)-Mevalonate 3,5-bisphosphate. Reaction R10780. No gene is listed for this step.
Step 9: (R)-Mevalonate 3,5-bisphosphate <=> Isopentenyl phosphate. Reaction R10781. No gene is listed for this step.
Step 10: Isopentenyl phosphate <=> Isopentenyl diphosphate. ATP + Isopentenyl phosphate <=> ADP + Isopentenyl diphosphate (R10093, EC 2.7.4.26). Catalysed by isopentenyl phosphate kinase: ADU37_CDS09070, ADU37_CDS09160.
Step 11: Isopentenyl diphosphate <=> Dimethylallyl diphosphate (R01123, EC 5.3.3.2). Catalysed by isopentenyl-diphosphate Delta-isomerase: ADU37_CDS09750.

Reaction sequence 2
Step 1: Phosphoenolpyruvate + D-Erythrose 4-phosphate <=> 2-Dehydro-3-deoxy-D-arabino-heptonate 7-phosphate. Phosphoenolpyruvate + D-Erythrose 4-phosphate + H2O <=> 2-Dehydro-3-deoxy-D-arabino-heptonate 7-phosphate + Orthophosphate (R01826, EC 2.5.1.54). Catalysed by 3-deoxy-7-phosphoheptulonate synthase: ADU37_CDS10140.
Step 2: 2-Dehydro-3-deoxy-D-arabino-heptonate 7-phosphate <=> 3-Dehydroquinate. 2-Dehydro-3-deoxy-D-arabino-heptonate 7-phosphate <=> 3-Dehydroquinate + Orthophosphate (R03083, EC 4.2.3.4). Catalysed by 3-dehydroquinate synthase: ADU37_CDS10150.
Step 3: 3-Dehydroquinate <=> 3-Dehydroshikimate. 3-Dehydroquinate <=> 3-Dehydroshikimate + H2O (R03084, EC 4.2.1.10). Catalysed by 3-dehydroquinate dehydratase I: ADU37_CDS10160.
Step 4: 3-Dehydroshikimate <=> Shikimate. Shikimate + NADP+ <=> 3-Dehydroshikimate + NADPH + H+ (R02413, EC 1.1.1.25). Catalysed by shikimate dehydrogenase: ADU37_CDS10170.
Step 5: Shikimate <=> Shikimate 3-phosphate. ATP + Shikimate <=> ADP + Shikimate 3-phosphate (R02412, EC 2.7.1.71). Catalysed by shikimate kinase: ADU37_CDS10180.
Step 6: Shikimate 3-phosphate <=> 5-O-(1-Carboxyvinyl)-3-phosphoshikimate. Phosphoenolpyruvate + Shikimate 3-phosphate <=> Orthophosphate + 5-O-(1-Carboxyvinyl)-3-phosphoshikimate (R03460, EC 2.5.1.19). Catalysed by 3-phosphoshikimate 1-carboxyvinyltransferase: ADU37_CDS10190.
Step 7: 5-O-(1-Carboxyvinyl)-3-phosphoshikimate <=> Chorismate. 5-O-(1-Carboxyvinyl)-3-phosphoshikimate <=> Chorismate + Orthophosphate (R01714, EC 4.2.3.5). Catalysed by chorismate synthase: ADU37_CDS10200.

Reaction sequence 3
Step 1: Chorismate <=> Anthranilate. Chorismate + Ammonia <=> Anthranilate + Pyruvate + H2O (R00985, EC 4.1.3.27). Catalysed by anthranilate synthase component I: ADU37_CDS10280; anthranilate synthase component II: ADU37_CDS10270. Alternatively: Chorismate + L-Glutamine <=> Anthranilate + Pyruvate + L-Glutamate (R00986, EC 4.1.3.27). Catalysed by anthranilate synthase component I: ADU37_CDS10280; anthranilate synthase component II: ADU37_CDS10270.
Step 2: Anthranilate <=> N-(5-Phospho-D-ribosyl)anthranilate. N-(5-Phospho-D-ribosyl)anthranilate + Diphosphate <=> Anthranilate + 5-Phospho-alpha-D-ribose 1-diphosphate (R01073, EC 2.4.2.18). Catalysed by anthranilate phosphoribosyltransferase: ADU37_CDS10290.
Step 3: N-(5-Phospho-D-ribosyl)anthranilate <=> 1-(2-Carboxyphenylamino)-1-deoxy-D-ribulose 5-phosphate (R03509, EC 5.3.1.24). Catalysed by phosphoribosylanthranilate isomerase: ADU37_CDS10260.
Step 4: 1-(2-Carboxyphenylamino)-1-deoxy-D-ribulose 5-phosphate <=> Indoleglycerol phosphate. 1-(2-Carboxyphenylamino)-1-deoxy-D-ribulose 5-phosphate <=> Indoleglycerol phosphate + CO2 + H2O (R03508, EC 4.1.1.48). Catalysed by indole-3-glycerol phosphate synthase: ADU37_CDS10300.
Step 5: Indoleglycerol phosphate <=> L-Tryptophan. L-Serine + Indoleglycerol phosphate <=> L-Tryptophan + D-Glyceraldehyde 3-phosphate + H2O (R02722, EC 4.2.1.20). Catalysed by tryptophan synthase alpha chain: ADU37_CDS10240; tryptophan synthase beta chain: ADU37_CDS10250; tryptophan synthase beta chain: ADU37_CDS16660.

Reaction sequence 4
Step 1: L-Aspartate <=> 4-Phospho-L-aspartate. ATP + L-Aspartate <=> ADP + 4-Phospho-L-aspartate (R00480, EC 2.7.2.4). Catalysed by aspartate kinase: ADU37_CDS08010.
Step 2: 4-Phospho-L-aspartate <=> L-Aspartate 4-semialdehyde. L-Aspartate 4-semialdehyde + Orthophosphate + NADP+ <=> 4-Phospho-L-aspartate + NADPH + H+ (R02291, EC 1.2.1.11). Catalysed by aspartate-semialdehyde dehydrogenase: ADU37_CDS08050.
Step 3: L-Aspartate 4-semialdehyde <=> L-Homoserine. L-Homoserine + NAD+ <=> L-Aspartate 4-semialdehyde + NADH + H+ (R01773, EC 1.1.1.3). Catalysed by homoserine dehydrogenase: ADU37_CDS15450. Alternatively: L-Homoserine + NADP+ <=> L-Aspartate 4-semialdehyde + NADPH + H+ (R01775, EC 1.1.1.3). Catalysed by homoserine dehydrogenase: ADU37_CDS15450.
Step 4: L-Homoserine <=> O-Phospho-L-homoserine. ATP + L-Homoserine <=> ADP + O-Phospho-L-homoserine (R01771, EC 2.7.1.39). Catalysed by homoserine kinase: ADU37_CDS08030.
Step 5: O-Phospho-L-homoserine <=> L-Threonine. O-Phospho-L-homoserine + H2O <=> L-Threonine + Orthophosphate (R01466, EC 4.2.3.1). Catalysed by threonine synthase: ADU37_CDS03270, ADU37_CDS07580, ADU37_CDS10380, ADU37_CDS10430.

Reaction sequence 5
Step 1: Dimethylallyl diphosphate + Isopentenyl diphosphate <=> Geranyl diphosphate. Dimethylallyl diphosphate + Isopentenyl diphosphate <=> Diphosphate + Geranyl diphosphate (R01658, EC 2.5.1.1). Catalysed by geranylgeranyl diphosphate synthase, type I: ADU37_CDS12570.
Step 2: Geranyl diphosphate + Isopentenyl diphosphate <=> trans,trans-Farnesyl diphosphate. Geranyl diphosphate + Isopentenyl diphosphate <=> Diphosphate + trans,trans-Farnesyl diphosphate (R02003, EC 2.5.1.10). Catalysed by geranylgeranyl diphosphate synthase, type I: ADU37_CDS12570.
Step 3: trans,trans-Farnesyl diphosphate + Isopentenyl diphosphate <=> Geranylgeranyl diphosphate. trans,trans-Farnesyl diphosphate + Isopentenyl diphosphate <=> Diphosphate + Geranylgeranyl diphosphate (R02061, EC 2.5.1.29). Catalysed by geranylgeranyl diphosphate synthase, type I: ADU37_CDS12570.

Reaction sequence 6 (genes listed for only part of it)
Step 1: GTP <=> 2,5-Diamino-6-(5-phospho-D-ribosylamino)pyrimidin-4(3H)-one. GTP + 4 H2O <=> Formate + 2,5-Diamino-6-(5-phospho-D-ribosylamino)pyrimidin-4(3H)-one + 2 Orthophosphate (R00425, EC 3.5.4.25). Catalysed by 3,4-dihydroxy 2-butanone 4-phosphate synthase / GTP cyclohydrolase II: ADU37_CDS22340.
Step 2: 2,5-Diamino-6-(5-phospho-D-ribosylamino)pyrimidin-4(3H)-one <=> 5-Amino-6-(5'-phosphoribosylamino)uracil. 2,5-Diamino-6-(5-phospho-D-ribosylamino)pyrimidin-4(3H)-one + H2O <=> 5-Amino-6-(5'-phosphoribosylamino)uracil + Ammonia (R03459, EC 3.5.4.26). Catalysed by diaminohydroxyphosphoribosylaminopyrimidine deaminase / 5-amino-6-(5-phosphoribosylamino)uracil reductase: ADU37_CDS22360.
Step 3: 5-Amino-6-(5'-phosphoribosylamino)uracil <=> 5-Amino-6-(5'-phospho-D-ribitylamino)uracil. 5-Amino-6-(5'-phospho-D-ribitylamino)uracil + NADP+ <=> 5-Amino-6-(5'-phosphoribosylamino)uracil + NADPH + H+ (R03458, EC 1.1.1.193). Catalysed by diaminohydroxyphosphoribosylaminopyrimidine deaminase / 5-amino-6-(5-phosphoribosylamino)uracil reductase: ADU37_CDS22360.
Step 4: 5-Amino-6-(5'-phospho-D-ribitylamino)uracil <=> 5-Amino-6-(1-D-ribitylamino)uracil. Reaction R07280. No gene is listed for this step.
Step 5: New starting compound: D-Ribulose 5-phosphate <=> L-3,4-Dihydroxybutan-2-one 4-phosphate. D-Ribulose 5-phosphate <=> L-3,4-Dihydroxybutan-2-one 4-phosphate + Formate (R07281, EC 4.1.99.12). Catalysed by 3,4-dihydroxy 2-butanone 4-phosphate synthase / GTP cyclohydrolase II: ADU37_CDS22340.
Step 6: 5-Amino-6-(1-D-ribitylamino)uracil + L-3,4-Dihydroxybutan-2-one 4-phosphate <=> 6,7-Dimethyl-8-(D-ribityl)lumazine. 5-Amino-6-(1-D-ribitylamino)uracil + L-3,4-Dihydroxybutan-2-one 4-phosphate <=> 6,7-Dimethyl-8-(D-ribityl)lumazine + 2 H2O + Orthophosphate (R04457, EC 2.5.1.78). Catalysed by 6,7-dimethyl-8-ribityllumazine synthase: ADU37_CDS22330.
Step 7: 6,7-Dimethyl-8-(D-ribityl)lumazine <=> Riboflavin. 2 6,7-Dimethyl-8-(D-ribityl)lumazine <=> Riboflavin + 5-Amino-6-(1-D-ribitylamino)uracil (R00066, EC 2.5.1.9). Catalysed by riboflavin synthase: ADU37_CDS22350.
Step 8: Riboflavin <=> FMN. Reaction R00549. No gene is listed for this step.
Step 9: FMN <=> FAD. ATP + FMN <=> Diphosphate + FAD (R00161, EC 2.7.7.2). Catalysed by FAD synthetase: ADU37_CDS13870.

Reaction sequence 7 (genes listed for only part of it)
Step 1: 3-Methyl-2-oxobutanoic acid + Acetyl-CoA <=> alpha-Isopropylmalate. alpha-Isopropylmalate + CoA <=> Acetyl-CoA + 3-Methyl-2-oxobutanoic acid + H2O (R01213, EC 2.3.3.13). Catalysed by 2-isopropylmalate synthase: ADU37_CDS10000.
Step 2: alpha-Isopropylmalate <=> (2R,3S)-3-Isopropylmalate. alpha-Isopropylmalate <=> 2-Isopropylmaleate + H2O (R03968, EC 4.2.1.33). Catalysed by 3-isopropylmalate/(R)-2-methylmalate dehydratase large subunit: ADU37_CDS10010; 3-isopropylmalate/(R)-2-methylmalate dehydratase small subunit: ADU37_CDS10020. Then: (2R,3S)-3-Isopropylmalate <=> 2-Isopropylmaleate + H2O (R04001, EC 4.2.1.33). Catalysed by 3-isopropylmalate/(R)-2-methylmalate dehydratase large subunit: ADU37_CDS10010; 3-isopropylmalate/(R)-2-methylmalate dehydratase small subunit: ADU37_CDS10020.
Step 3: (2R,3S)-3-Isopropylmalate => 4-Methyl-2-oxopentanoate. Reaction R04426 then R01652. No gene is listed for this step.

Further reactions
- 3-(Imidazol-4-yl)-2-oxopropyl phosphate <=> L-Histidinol phosphate. L-Histidinol phosphate + 2-Oxoglutarate <=> 3-(Imidazol-4-yl)-2-oxopropyl phosphate + L-Glutamate (R03243, EC 2.6.1.9). Catalysed by histidinol-phosphate aminotransferase: ADU37_CDS15670, ADU37_CDS15930.
- L-Glutamate <=> L-Glutamyl-tRNA(Glu). tRNA(Glu) + L-Glutamate + ATP <=> L-Glutamyl-tRNA(Glu) + Diphosphate + AMP (R05578, EC 6.1.1.17). Catalysed by glutamyl-tRNA synthetase: ADU37_CDS04760.
- D-Ribulose 1,5-bisphosphate <=> 2-Phosphoglycolate + 3-Phospho-D-glycerate. D-Ribulose 1,5-bisphosphate + Oxygen <=> 3-Phospho-D-glycerate + 2-Phosphoglycolate (R03140, EC 4.1.1.39). Catalysed by ribulose-bisphosphate carboxylase large chain: ADU37_CDS20180.
- 2-Phosphoglycolate <=> Glycolate. 2-Phosphoglycolate + H2O <=> Glycolate + Orthophosphate (R01334, EC 3.1.3.18). Catalysed by phosphoglycolate phosphatase: ADU37_CDS03680.
- Glyoxylate + L-Glutamate <=> 2-Oxoglutarate + Glycine. Glycine + 2-Oxoglutarate <=> Glyoxylate + L-Glutamate (R00372, EC 2.6.1.-). Catalysed by 2-aminoadipate transaminase: ADU37_CDS05070, ADU37_CDS06060; glyoxylate aminotransferase: ADU37_CDS15090.
- Glycine <=> L-Serine. 5,10-Methylenetetrahydrofolate + Glycine + H2O <=> Tetrahydrofolate + L-Serine (R00945, EC 2.1.2.1). Catalysed by glycine hydroxymethyltransferase: ADU37_CDS13670.
- Hydroxypyruvate <=> D-Glycerate. D-Glycerate + NAD+ <=> Hydroxypyruvate + NADH + H+ (R01388, EC 1.1.1.26). Catalysed by glyoxylate reductase: ADU37_CDS06050, ADU37_CDS08390.
- Glycine <=> Ammonia. Glycine + Tetrahydrofolate + NAD+ <=> 5,10-Methylenetetrahydrofolate + Ammonia + CO2 + NADH + H+ (R01221, EC 1.4.1.27). Catalysed by glycine cleavage system P protein (glycine dehydrogenase) subunit 1: ADU37_CDS09610; glycine cleavage system P protein (glycine dehydrogenase) subunit 2: ADU37_CDS09620; glycine cleavage system T protein (aminomethyltransferase): ADU37_CDS12030; glycine cleavage system H protein: ADU37_CDS01940.
- 4-Hydroxy-3-polyprenylbenzoate <=> 2-Polyprenylphenol. 2-Polyprenylphenol + CO2 <=> 4-Hydroxy-3-polyprenylbenzoate (R04985, EC 4.1.1.98). Catalysed by flavin prenyltransferase: ADU37_CDS04450.
- D-Fructose 6-phosphate <=> D-Mannose 6-phosphate. D-Mannose 6-phosphate <=> D-Fructose 6-phosphate (R00772, EC 5.3.1.8). Catalysed by mannose-1-phosphate guanylyltransferase / mannose-6-phosphate isomerase: ADU37_CDS01890.
- D-Mannose 6-phosphate <=> D-Mannose 1-phosphate (R01818, EC 5.4.2.8). Catalysed by phosphomannomutase / phosphoglucomutase: ADU37_CDS01870, ADU37_CDS22560.
- D-Mannose 1-phosphate <=> GDP-mannose. GTP + D-Mannose 1-phosphate <=> Diphosphate + GDP-mannose (R00885, EC 2.7.7.13). Catalysed by mannose-1-phosphate guanylyltransferase: ADU37_CDS00680, ADU37_CDS04430; mannose-1-phosphate guanylyltransferase / mannose-6-phosphate isomerase: ADU37_CDS01890.
- Indoleglycerol phosphate <=> Indole. Indoleglycerol phosphate <=> Indole + D-Glyceraldehyde 3-phosphate (R02340, EC 4.2.1.20). Catalysed by tryptophan synthase alpha chain: ADU37_CDS10240; tryptophan synthase beta chain: ADU37_CDS10250; tryptophan synthase beta chain: ADU37_CDS16660.
- L-Methionine <=> S-Adenosyl-L-methionine. Orthophosphate + Diphosphate + S-Adenosyl-L-methionine <=> ATP + L-Methionine + H2O (R00177, EC 2.5.1.6). Catalysed by S-adenosylmethionine synthetase: ADU37_CDS08730.
- L-Aspartate 4-semialdehyde <=> (2S,4S)-4-Hydroxy-2,3,4,5-tetrahydrodipicolinate. L-Aspartate 4-semialdehyde + Pyruvate <=> (2S,4S)-4-Hydroxy-2,3,4,5-tetrahydrodipicolinate + H2O (R10147, EC 4.3.3.7). Catalysed by 4-hydroxy-tetrahydrodipicolinate synthase: ADU37_CDS15060, ADU37_CDS20650.
- ADP-glucose <=> Amylose. ADP-glucose + Amylose <=> ADP + Amylose (R02421, EC 2.4.1.242). Catalysed by glycogen synthase: ADU37_CDS19000.
- Amylose <=> Starch (R02110, EC 2.4.1.18). Catalysed by 1,4-alpha-glucan branching enzyme: ADU37_CDS12970.
- Ammonia <=> L-Glutamine. ATP + L-Glutamate + Ammonia <=> ADP + Orthophosphate + L-Glutamine (R00253, EC 6.3.1.2). Catalysed by glutamine synthetase: ADU37_CDS18720.
- Carbamoyl phosphate <=> L-Citrulline. Carbamoyl phosphate + L-Ornithine <=> Orthophosphate + L-Citrulline (R01398, EC 2.1.3.3). Catalysed by ornithine carbamoyltransferase: ADU37_CDS15610.
- 3-Methyl-2-oxobutanoic acid <=> 2-Dehydropantoate. 5,10-Methylenetetrahydrofolate + 3-Methyl-2-oxobutanoic acid + H2O <=> Tetrahydrofolate + 2-Dehydropantoate (R01226, EC 2.1.2.11). Catalysed by 3-methyl-2-oxobutanoate hydroxymethyltransferase: ADU37_CDS15940.
- 2-Dehydropantoate <=> (R)-Pantoate. (R)-Pantoate + NADP+ <=> 2-Dehydropantoate + NADPH + H+ (R02472, EC 1.1.1.169). Catalysed by 2-dehydropantoate 2-reductase: ADU37_CDS08360.
- L-Aspartate <=> beta-Alanine. L-Aspartate <=> beta-Alanine + CO2 (R00489, EC 4.1.1.11). Catalysed by tyrosine decarboxylase / aspartate 1-decarboxylase: ADU37_CDS03910.
- D-Glucose 1-phosphate <=> dTDP-glucose. dTTP + D-Glucose 1-phosphate <=> Diphosphate + dTDP-glucose (R02328, EC 2.7.7.24). Catalysed by glucose-1-phosphate thymidylyltransferase: ADU37_CDS21940; UDP-N-acetylglucosamine diphosphorylase / glucose-1-phosphate thymidylyltransferase / UDP-N-acetylgalactosamine diphosphorylase / glucosamine-1-phosphate N-acetyltransferase / galactosamine-1-phosphate N-acetyltransferase: ADU37_CDS05730.
- Chorismate <=> Prephenate (R01715, EC 5.4.99.5). Catalysed by chorismate mutase: ADU37_CDS10210.
- Phenylpyruvate <=> L-Phenylalanine. L-Phenylalanine + 2-Oxoglutarate <=> Phenylpyruvate + L-Glutamate (R00694, EC 2.6.1.1, 2.6.1.9). Catalysed by aspartate aminotransferase: ADU37_CDS10220, ADU37_CDS13830; histidinol-phosphate aminotransferase: ADU37_CDS15670, ADU37_CDS15930.
- 12,18-Didecarboxysiroheme <=> Fe-coproporphyrin III (R12001). Catalysed by Fe-coproporphyrin III synthase: ADU37_CDS01390.
- cis-beta-D-Glucosyl-2-hydroxycinnamate <=> cis-2-Hydroxycinnamate. cis-beta-D-Glucosyl-2-hydroxycinnamate + H2O <=> cis-2-Hydroxycinnamate + D-Glucose (R04998, EC 3.2.1.21). Catalysed by beta-glucosidase: ADU37_CDS05320.
- Malonyl-CoA <=> Dodecanoyl-[acyl-carrier protein]. Malonyl-CoA + Acetyl-CoA <=> Dodecanoyl-[acyl-carrier protein] (R11671). Catalysed by 3-oxoacyl-[acyl-carrier protein] reductase: ADU37_CDS06950, ADU37_CDS21410.
- L-Aspartate <=> Oxaloacetate. L-Aspartate + 2-Oxoglutarate <=> Oxaloacetate + L-Glutamate (R00355, EC 2.6.1.1). Catalysed by aspartate aminotransferase: ADU37_CDS10220, ADU37_CDS13830.
- Glycerone phosphate <=> sn-Glycerol 1-phosphate. sn-Glycerol 1-phosphate + NAD+ <=> Glycerone phosphate + NADH + H+ (R05679, EC 1.1.1.261). Catalysed by glycerol-1-phosphate dehydrogenase [NAD(P)+]: ADU37_CDS11260.
- sn-Glycerol 1-phosphate <=> 3-(O-Geranylgeranyl)-sn-glycerol 1-phosphate. Geranylgeranyl diphosphate + sn-Glycerol 1-phosphate <=> Diphosphate + 3-(O-Geranylgeranyl)-sn-glycerol 1-phosphate (R04158, EC 2.5.1.41). Catalysed by phosphoglycerol geranylgeranyltransferase: ADU37_CDS06810.
- 3-(O-Geranylgeranyl)-sn-glycerol 1-phosphate <=> 2,3-Bis-(O-geranylgeranyl)-sn-glycerol 1-phosphate. Geranylgeranyl diphosphate + 3-(O-Geranylgeranyl)-sn-glycerol 1-phosphate <=> Diphosphate + 2,3-Bis-(O-geranylgeranyl)-sn-glycerol 1-phosphate (R04520, EC 2.5.1.42). Catalysed by geranylgeranylglycerol-phosphate geranylgeranyltransferase: ADU37_CDS07090.
- 2,3-Bis-(O-geranylgeranyl)-sn-glycerol 1-phosphate <=> CDP-2,3-bis-(O-geranylgeranyl)-sn-glycerol. CTP + 2,3-Bis-(O-geranylgeranyl)-sn-glycerol 1-phosphate <=> Diphosphate + CDP-2,3-bis-(O-geranylgeranyl)-sn-glycerol (R08966, EC 2.7.7.67). Catalysed by CDP-2,3-bis-(O-geranylgeranyl)-sn-glycerol synthase: ADU37_CDS19710.
- 2,3-Bis-(O-geranylgeranyl)-sn-glycerol 1-phosphate <=> 2,3-Bis-(O-phytanyl)-sn-glycerol 1-phosphate. 2,3-Bis-(O-phytanyl)-sn-glycerol 1-phosphate + 8 NAD+ <=> 2,3-Bis-(O-geranylgeranyl)-sn-glycerol 1-phosphate + 8 NADH + 8 H+ (R10325, EC 1.3.1.101). Catalysed by digeranylgeranylglycerophospholipid reductase: ADU37_CDS08620.
- 2,3-Bis-(O-geranylgeranyl)-sn-glycerol 1-phosphate <=> 2,3-Bis-(O-phytanyl)-sn-glycerol 1-phosphate. 2,3-Bis-(O-phytanyl)-sn-glycerol 1-phosphate + 8 NADP+ <=> 2,3-Bis-(O-geranylgeranyl)-sn-glycerol 1-phosphate + 8 NADPH + 8 H+ (R10326, EC 1.3.1.101). Catalysed by digeranylgeranylglycerophospholipid reductase: ADU37_CDS08620.
- 2,3-Bis-(O-geranylgeranyl)-sn-glycerol 1-phosphate <=> 2,3-Bis-(O-phytanyl)-sn-glycerol 1-phosphate. 2,3-Bis-(O-phytanyl)-sn-glycerol 1-phosphate + Acceptor <=> 2,3-Bis-(O-geranylgeranyl)-sn-glycerol 1-phosphate + Reduced acceptor (R10331, EC 1.3.7.11). Catalysed by digeranylgeranylglycerophospholipid reductase: ADU37_CDS08620.
- Glycerone phosphate <=> sn-Glycerol 1-phosphate. sn-Glycerol 1-phosphate + NADP+ <=> Glycerone phosphate + NADPH + H+ (R05680, EC 1.1.1.261). Catalysed by glycerol-1-phosphate dehydrogenase [NAD(P)+]: ADU37_CDS11260.

This pathway is Biosynthesis of secondary metabolites - Thermococcus sp. 2319x1.
KEGG pathway thv01110
Class: Pathway map
